Lysine biosynthesis - Burkholderia gladioli BSR3
KEGG pathway bgd00300
Organism: Burkholderia gladioli BSR3 (Prokaryotes > Bacteria > Betaproteobacteria > Burkholderia)
Derived from the reference map by orthology, which does not show that the pathway is active here.
Only part of this genome's gene assignments is listed here.
Class: Metabolism > Amino acid metabolism

Lysine biosynthesis, succinyl-DAP pathway, aspartate => lysine (module M00016, complete in this genome):
1. L-Aspartate => 4-Phospho-L-aspartate. ATP + L-Aspartate <=> ADP + 4-Phospho-L-aspartate (R00480, EC 2.7.2.4). Catalysed by aspartate kinase: bgla_1g26470.
2. 4-Phospho-L-aspartate => L-Aspartate 4-semialdehyde. L-Aspartate 4-semialdehyde + Orthophosphate + NADP+ <=> 4-Phospho-L-aspartate + NADPH + H+ (R02291, EC 1.2.1.11). Catalysed by aspartate-semialdehyde dehydrogenase: bgla_2g18170.
3. L-Aspartate 4-semialdehyde => (2S,4S)-4-Hydroxy-2,3,4,5-tetrahydrodipicolinate. L-Aspartate 4-semialdehyde + Pyruvate <=> (2S,4S)-4-Hydroxy-2,3,4,5-tetrahydrodipicolinate + H2O (R10147, EC 4.3.3.7). Catalysed by 4-hydroxy-tetrahydrodipicolinate synthase: bgla_2g23840, bgla_2g25230.
4. (2S,4S)-4-Hydroxy-2,3,4,5-tetrahydrodipicolinate => 2,3,4,5-Tetrahydrodipicolinate. Reaction R04198 or R04199.
5. 2,3,4,5-Tetrahydrodipicolinate => N-Succinyl-2-L-amino-6-oxoheptanedioate. Reaction R04365.
6. N-Succinyl-2-L-amino-6-oxoheptanedioate <=> N-Succinyl-LL-2,6-diaminoheptanedioate. N-Succinyl-LL-2,6-diaminoheptanedioate + 2-Oxoglutarate <=> N-Succinyl-2-L-amino-6-oxoheptanedioate + L-Glutamate (R04475, EC 2.6.1.17). Catalysed by acetylornithine/N-succinyldiaminopimelate aminotransferase: bgla_1g31960.
7. N-Succinyl-LL-2,6-diaminoheptanedioate => LL-2,6-Diaminoheptanedioate. N-Succinyl-LL-2,6-diaminoheptanedioate + H2O <=> Succinate + LL-2,6-Diaminoheptanedioate (R02734, EC 3.5.1.18). Catalysed by succinyl-diaminopimelate desuccinylase: bgla_4p3110.
8. LL-2,6-Diaminoheptanedioate <=> meso-2,6-Diaminoheptanedioate. Reaction R02735.
9. meso-2,6-Diaminoheptanedioate => L-Lysine. meso-2,6-Diaminoheptanedioate <=> L-Lysine + CO2 (R00451, EC 4.1.1.20). Catalysed by diaminopimelate decarboxylase: bgla_1g03400.

Further reactions:
meso-2,6-Diaminoheptanedioate => UDP-N-acetylmuramoyl-L-alanyl-gamma-D-glutamyl-meso-2,6-diaminopimelate. ATP + UDP-N-acetylmuramoyl-L-alanyl-D-glutamate + meso-2,6-Diaminoheptanedioate <=> ADP + Orthophosphate + UDP-N-acetylmuramoyl-L-alanyl-gamma-D-glutamyl-meso-2,6-diaminopimelate (R02788, EC 6.3.2.13). Catalysed by UDP-N-acetylmuramoyl-L-alanyl-D-glutamate--2,6-diaminopimelate ligase: bgla_1g04940.
UDP-N-acetylmuramoyl-L-alanyl-gamma-D-glutamyl-meso-2,6-diaminopimelate => UDP-N-acetylmuramoyl-L-alanyl-D-glutamyl-6-carboxy-L-lysyl-D-alanyl-D-alanine. ATP + UDP-N-acetylmuramoyl-L-alanyl-gamma-D-glutamyl-meso-2,6-diaminopimelate + D-Alanyl-D-alanine <=> ADP + Orthophosphate + UDP-N-acetylmuramoyl-L-alanyl-D-glutamyl-6-carboxy-L-lysyl-D-alanyl-D-alanine (R04617, EC 6.3.2.10). Catalysed by UDP-N-acetylmuramoyl-tripeptide--D-alanyl-D-alanine ligase: bgla_1g04950.
L-Homoserine <=> L-Aspartate 4-semialdehyde. L-Homoserine + NAD+ <=> L-Aspartate 4-semialdehyde + NADH + H+ (R01773, EC 1.1.1.3). Catalysed by homoserine dehydrogenase: bgla_1g23230, bgla_2g04250.
L-Homoserine <=> L-Aspartate 4-semialdehyde. L-Homoserine + NADP+ <=> L-Aspartate 4-semialdehyde + NADPH + H+ (R01775, EC 1.1.1.3). Catalysed by homoserine dehydrogenase: bgla_1g23230, bgla_2g04250.

Modules complete in this genome:
Lysine biosynthesis, succinyl-DAP pathway, aspartate => lysine (M00016)
